AGORA2 Kluyvera cryocrescens L2: Heme synthesis
Organism: Kluyvera cryocrescens L2
9 reactions and 8 genes.
Reactions are grouped by the subsystem they have in other AGORA2 strains.

- Fe2+ + Protoporphyrin -> 2 H+ + Protoheme in the cytoplasm. Ferrochelatase, Cytosol, encoded by KP80_RS11680. MetaNetX MNXR70157.
- Farnesyl diphosphate + H2O + Protoheme -> Heme O + Diphosphate in the cytoplasm. Heme O synthase (EC 2.5.1.-), encoded by KP80_RS11990. MetaNetX MNXR83103.
- L-Glutamate 1-semialdehyde <-> 5-Amino-4-oxopentanoate in the cytoplasm. glutamate-1-semialdehyde aminotransferase (EC 5.4.3.8), encoded by KP80_RS19950. MetaNetX MNXR2422.
- 2 5-Amino-4-oxopentanoate -> 2 H2O + H+ + Porphobilinogen in the cytoplasm. Porphobilinogen Synthase (EC 4.2.1.24), encoded by KP80_RS12345. Rhea 24067; KEGG R00036; MetaNetX MNXR103095.
- H2O + 4 Porphobilinogen -> Hydroxymethylbilane + 4 Ammonium in the cytoplasm. Hydroxymethylbilane Synthase (EC 2.5.1.61, 4.3.1.8), encoded by KP80_RS20580. Rhea 13188; KEGG R00084; MetaNetX MNXR100658.
- Hydroxymethylbilane -> H2O + Uroporphyrinogen III in the cytoplasm. Uroporphyrinogen-Iii Synthase (EC 4.2.1.75), encoded by KP80_RS20585. KEGG R03165; MetaNetX MNXR105139.
- 4 H+ + Uroporphyrinogen III -> 4 CO2 + Coproporphyrinogen III in the cytoplasm. Uroporphyrinogen Decarboxylase (Uroporphyrinogen Iii) (EC 4.1.1.37), encoded by KP80_RS19675. KEGG R03197; MetaNetX MNXR105140.
- Coproporphyrinogen III + 2 H+ + O2 -> 2 CO2 + 2 H2O + Protoporphyrinogen IX in the cytoplasm. Coproporphyrinogen Oxidase (O2 Required) (EC 1.3.3.3), encoded by KP80_RS04250. Rhea 18260; KEGG R03220; MetaNetX MNXR96880.
- UroporphyrinogenI + 4 H+ -> 4 CO2 + Coproporphyrinogen I in the cytoplasm. uroporphyrinogen decarboxylase (uroporphyrinogen I) (EC 4.1.1.37), encoded by KP80_RS19675. MetaNetX MNXR5289.

Genes: KP80_RS04250, KP80_RS11680, KP80_RS19950, KP80_RS11990, KP80_RS20580, KP80_RS12345, KP80_RS20585, KP80_RS19675